Cardiolipin Biosynthesis CL(a-13:0/i-22:0/i-19:0/a-21:0) (SMP0048714, PW049622)

Organism: Homo sapiens
Category: Disease

Description:
Cardiolipin (CL) is an important component of the inner mitochondrial membrane where it constitutes about 20% of the total lipid composition. It is essential for the optimal function of numerous enzymes that are involved in mitochondrial energy metabolism. (Wikipedia) Cardiolipin biosynthesis occurs mainly in the mitochondria, but there also exists an alternative synthesis route for CDP-diacylglycerol that takes place in the endoplasmic reticulum. This second route may supplement this pathway. All membrane-localized enzymes are coloured dark green in the image. First, dihydroxyacetone phosphate (or glycerone phosphate) from glycolysis is used by the cytosolic enzyme glycerol-3-phosphate dehydrogenase [NAD(+)] to synthesize sn-glycerol 3-phosphate. Second, the mitochondrial outer membrane enzyme glycerol-3-phosphate acyltransferase esterifies an acyl-group to the sn-1 position of sn-glycerol 3-phosphate to form 1-acyl-sn-glycerol 3-phosphate (lysophosphatidic acid or LPA). Third, the enzyme 1-acyl-sn-glycerol-3-phosphate acyltransferase converts LPA into phosphatidic acid (PA or 1,2-diacyl-sn-glycerol 3-phosphate) by esterifying an acyl-group to the sn-2 position of the glycerol backbone. PA is then transferred to the inner mitochondrial membrane to continue cardiolipin synthesis. Fourth, magnesium-dependent phosphatidate cytidylyltransferase catalyzes the conversion of PA into CDP-diacylglycerol. Fifth, CDP-diacylglycerol--glycerol-3-phosphate 3-phosphatidyltransferase synthesizes phosphatidylglycerophosphate (PGP). Sixth, phosphatidylglycerophosphatase and protein-tyrosine phosphatase dephosphorylates PGP to form phosphatidylglycerol (PG). Last, cardiolipin synthase catalyzes the synthesis of cardiolipin by transferring a phosphatidyl group from a second CDP-diacylglycerol to PG. It requires a divalent metal cation cofactor. Newly synthesized cardiolipins undergo remodeling, a process carried out by the enzyme tafazzin. A mutated tafazzin gene disrupts this post-synthetic remodeling and causes Barth syndrome (BTHS), an X-linked human disease (PMID: 16973164). BTHS patients seem to lack acyl specificity and consequently, many potential cardiolipin species can exist (PMID: 16226238).

Reactions:
1. NADH + Dihydroxyacetone phosphate + Hydrogen Ion => NAD + Glycerol 3-phosphate; catalyst: Glycerol-3-phosphate dehydrogenase [NAD(+)], cytoplasmic (GPD1)
2. Anteisotridecanoyl-CoA + Glycerol 3-phosphate => Coenzyme A + LPA(a-13:0/0:0); catalyst: Glycerol-3-phosphate acyltransferase 1, mitochondrial (GPAM)
3. LPA(a-13:0/0:0) + Isodocosanoyl-CoA => Coenzyme A + PA(a-13:0/i-22:0); catalyst: 1-acyl-sn-glycerol-3-phosphate acyltransferase epsilon (AGPAT5)
4. Cytidine triphosphate + PA(a-13:0/i-22:0) => CDP-DG(a-13:0/i-22:0) + Pyrophosphate; catalyst: Phosphatidate cytidylyltransferase 2 (CDS2); EC 2.7.7.41
5. CDP-DG(a-13:0/i-22:0) + Glycerol 3-phosphate => PGP(a-13:0/i-22:0) + Cytidine monophosphate; catalyst: CDP-diacylglycerol--glycerol-3-phosphate 3-phosphatidyltransferase, mitochondrial (PGS1); EC 2.7.8.5
6. PGP(a-13:0/i-22:0) + Water => PG(a-13:0/i-22:0) + Phosphate; catalyst: Phosphatidylglycerophosphatase and protein-tyrosine phosphatase 1 (PTPMT1)
7. PG(a-13:0/i-22:0) + CDP-DG(i-19:0/a-21:0) => Cytidine monophosphate + CL(a-13:0/i-22:0/i-19:0/a-21:0); catalyst: Cardiolipin synthase (CRLS1)

Linked pathways:
Glycolysis via Dihydroxyacetone phosphate

Proteins:
Phosphatidate cytidylyltransferase 2 (CDS2, O95674); Cardiolipin synthase (CRLS1, Q9UJA2); CDP-diacylglycerol--glycerol-3-phosphate 3-phosphatidyltransferase, mitochondrial (PGS1, Q32NB8); Glycerol-3-phosphate acyltransferase 1, mitochondrial (GPAM, Q9HCL2); Glycerol-3-phosphate dehydrogenase [NAD(+)], cytoplasmic (GPD1, P21695); Phosphatidylglycerophosphatase and protein-tyrosine phosphatase 1 (PTPMT1, Q8WUK0); 1-acyl-sn-glycerol-3-phosphate acyltransferase epsilon (AGPAT5, Q9NUQ2)

Metabolites:
Anteisotridecanoyl-CoA; CDP-DG(a-13:0/i-22:0); CDP-DG(i-19:0/a-21:0); CL(a-13:0/i-22:0/i-19:0/a-21:0); Coenzyme A; Cytidine monophosphate; Cytidine triphosphate; Dihydroxyacetone phosphate; Glycerol 3-phosphate; Hydrogen Ion; Isodocosanoyl-CoA; LPA(a-13:0/0:0); NAD; NADH; PA(a-13:0/i-22:0); PG(a-13:0/i-22:0); PGP(a-13:0/i-22:0); Phosphate; Pyrophosphate; Water

References:
PMID 16678169, PMID 21173190, PMID 22409430, PMID 18238778, PMID 16460752, PMID 24549054, PMID 7772607, PMID 14702039, PMID 17974005